Genome-scale model of Yarrowia lipolytica W29 (yhong075-sketch/iyali26_gem): Transport, Golgi membrane
Organism: Yarrowia lipolytica
8 reactions and 1 gene.

reaction | equation | compartment | EC | gene rule | PMID
R1659: H2O transport, cytoplasm-Golgi membrane | H2O [cytoplasm] <-> H2O [Golgi membrane] | several | - | - | -
R1660: phosphate transport, cytoplasm-Golgi membrane | phosphate [cytoplasm] <-> phosphate [Golgi membrane] | several | - | - | -
R1661: H+ transport, cytoplasm-Golgi membrane | H+_p+1 [cytoplasm] <-> H+_p+1 [Golgi membrane] | several | - | - | -
R1662: carbon dioxide transport, cytoplasm-Golgi membrane | CO2 [cytoplasm] <-> CO2 [Golgi membrane] | several | - | - | -
R1663: ATP transport, cytoplasm-Golgi membrane | ATP [cytoplasm] <-> ATP [Golgi membrane] | several | - | - | -
R1664: ADP transport, cytoplasm-Golgi membrane | ADP [cytoplasm] <-> ADP [Golgi membrane] | several | - | - | -
R2053: phosphatidyl-L-serine transport | phosphatidyl-L-serine [cytoplasm] <-> phosphatidyl-L-serine [Golgi membrane] | several | - | YALI1_E05004g | -
R2054: phosphatidylethanolamine transport | phosphatidylethanolamine [cytoplasm] <-> phosphatidylethanolamine [Golgi membrane] | several | - | YALI1_E05004g | -